One subsystem of Path2Models BMID000000141740, a genome-scale metabolic model of Catenulispora acidiphila (strain DSM 44928 / NRRL B-24433 / NBRC 102108 / JCM 14897): 11 reactions and 11 genes.
The model assigns no subsystems; reactions are grouped by the KEGG pathway of their KEGG reaction, so a group may be only a fragment of its pathway. Arrows are two-way because the pipeline did not curate directions.

reaction | equation | compartment | EC | gene rule | PMID
alpha-Pinene dehydrogenase | H2O + Myrtenol + an oxidized electron acceptor ⇌ AH2 + dioxygen + alpha-pinene | intracellular | 1.14.-.- | Caci_3533 | -
alpha-Pinene monooxygenase | H2O + pinocarveol ⇌ 2 H(+) + dioxygen + alpha-pinene + 2 e(-) | intracellular | 1.14.-.- | Caci_3533 | -
(1R,4S)-1-hydroxymenth-8-en-2-one,NADPH:oxygen oxidoreductase | H2O + NADP(+) + (4S)-7-hydroxy-4-isoprenyl-7-methyl-2-oxo-oxepanone ⇌ H(+) + (1R,4S)-1-hydroxylimonen-2-one + dioxygen + NADPH | intracellular | 1.14.13.105 | - | -
(1R,2R,4S)-menth-8-ene-1,2-diol:NAD+ 2-oxidoreductase | H(+) + NADH(2-) + (1R,4S)-1-hydroxylimonen-2-one ⇌ (1R,2R,4S)-limonene-1,2-diol + NAD(+) | intracellular | 1.1.1.297 | - | -
limonene-1,2-epoxide hydrolase | H2O + a (4S)-1,2-epoxymenth-8-ene ⇌ (1R,2R,4S)-limonene-1,2-diol | intracellular | 3.3.2.8 | MetaCyc_GI6Z_380_MONOMER or MetaCyc_GI6Z_1439_MONOMER or MetaCyc_GI6Z_7521_MONOMER | -
Aldehyde:NAD+ oxidoreductase | H2O + perillyl aldehyde + NAD(+) ⇌ 2 H(+) + NADH(2-) + perillate | intracellular | 1.2.1.3 | Caci_2125 or Caci_4527 | -
(S)-limonene,NADPH:oxygen oxidoreductase | H2O + NADP(+) + a (4S)-1,2-epoxymenth-8-ene ⇌ H(+) + dioxygen + NADPH + (4S)-limonene | intracellular | 1.14.13.107 | - | -
trans-2-Methyl-5-isopropylhexa-2,5-dienoyl-CoA hydro-lyase | 3-Hydroxy-2,6-dimethyl-5-methylene-heptanoyl-CoA ⇌ trans-2-Methyl-5-isopropylhexa-2,5-dienoyl-CoA + H2O | intracellular | 4.2.1.17 | Caci_1381 or Caci_4435 or Caci_5261 or Caci_5303 or Caci_6186 | -
cis-2-Methyl-5-isopropylhexa-2,5-dienoyl-CoA hydro-lyase | 3-Hydroxy-2,6-dimethyl-5-methylene-heptanoyl-CoA ⇌ cis-2-Methyl-5-isopropylhexa-2,5-dienoyl-CoA + H2O | intracellular | 4.2.1.17 | Caci_1381 or Caci_4435 or Caci_5261 or Caci_5303 or Caci_6186 | -
R09391 | H(+) + (3S)-3-isopropenyl-6-oxoheptanoate ⇌ (4S)-7-hydroxy-4-isoprenyl-7-methyl-2-oxo-oxepanone | intracellular | 1.14.13.105 | - | -
limonene-1,2-epoxide hydrolase | H2O + (4R)-limonene 1beta,2beta-epoxide ⇌ (1S,2S,4R)-limonene-1,2-diol | intracellular | 3.3.2.8 | - | -

Subsystem: Limonene and pinene degradation